m9-EX_fer_e:2.91Context_Model (extrevaro/e-merlin): Fatty Acid Metabolism
Organism: Pseudomonas putida KT2440
134 reactions and 12 genes.
The model file names no subsystems; reactions are grouped by the subsystem or pathway that their identifiers have in BiGG, VMH, KEGG or MetaCyc, so a group may be only a fragment of its pathway.

1. 3 hydroxyacyl CoA dehydratase  3 hydroxy  11Z  octadecenyl CoA (ECOAH25)
   3 hydroxy 11Z octadecenyl CoA ⇌ H2O + Trans cis octadeca 2 11 dienoyl CoA  (cytosol)
   Genes: PP_2136 or PP_2217

2. Acyl CoA dehydrogenase  vaccenyl CoA (ACOAD22f)
   Flavin adenine dinucleotide oxidized + Vaccenyl coenzyme A ⇌ Flavin adenine dinucleotide reduced + Trans cis octadeca 2 11 dienoyl CoA  (cytosol)
   Genes: PP_1893

3. 3 hydroxyacyl CoA dehydratase  3 hydroxy  9Z  hexadecenyl CoA (ECOAH26)
   S 3 hydroxy 9Z hexadecenyl CoA ⇌ H2O + (E)-hexadec-2-enoyl-CoA  (cytosol)
   Genes: PP_2136 or PP_2217

4. Acyl CoA dehydrogenase  cis hexadec 9 enoyl CoA (ACOAD23f)
   Flavin adenine dinucleotide oxidized + Hexadecenoyl-CoA (n-C16:1CoA) ⇌ Flavin adenine dinucleotide reduced + (E)-hexadec-2-enoyl-CoA  (cytosol)
   Genes: PP_1893

5. 3 hydroxyacyl CoA dehydratase  3 hydroxy  7Z  tetradecenyl CoA (ECOAH27)
   S 3 hydroxy 7Z tetradecenyl CoA ⇌ H2O + Trans cis tetradeca 2 7 dienoyl CoA  (cytosol)
   Genes: PP_2136 or PP_2217

6. Acyl CoA dehydrogenase  cis tetradec 7 enoyl CoA (ACOAD24f)
   Flavin adenine dinucleotide oxidized + Tetradecenoyl-CoA (n-C14:1CoA) ⇌ Flavin adenine dinucleotide reduced + Trans cis tetradeca 2 7 dienoyl CoA  (cytosol)
   Genes: PP_1893

7. 3 hydroxyacyl CoA dehydratase  3 hydroxy  5Z  dodedecenyl CoA (ECOAH28)
   S 3 hydroxy 5Z dodedecenyl CoA ⇌ Trans cis dodedeca 2 5 dienoyl CoA + H2O  (cytosol)
   Genes: PP_2136 or PP_2217

8. Acyl CoA dehydrogenase  cis dodedec 5 enoyl CoA  C121d5 (ACOAD25f)
   Cis dodedec 5 enoyl CoA + Flavin adenine dinucleotide oxidized ⇌ Trans cis dodedeca 2 5 dienoyl CoA + Flavin adenine dinucleotide reduced  (cytosol)
   Genes: PP_1893

9. 3 hydroxyacyl CoA dehydratase  3 hydroxy  9Z  octadecenyl CoA (ECOAH29)
   S 3 hydroxy 9Z octadecenyl CoA ⇌ H2O + Trans cis octadeca 2 9 dienoyl CoA  (cytosol)
   Genes: PP_2136 or PP_2217

10. Acyl CoA dehydrogenase  acyl CoA dehydrogenase  oleicyl CoA   C181d9 (ACOAD26f)
   Flavin adenine dinucleotide oxidized + Octadecenoyl-CoA (n-C18:1CoA) ⇌ Flavin adenine dinucleotide reduced + Trans cis octadeca 2 9 dienoyl CoA  (cytosol)
   Genes: PP_1893

11. 3 hydroxyacyl CoA dehydratase  3 hydroxy  7Z  hexadecenyl CoA (ECOAH30)
   S 3 hydroxy 7Z hexadecenyl CoA ⇌ H2O + Trans cis hexadeca 2 7 dienoyl CoA  (cytosol)
   Genes: PP_2136 or PP_2217

12. Acyl CoA dehydrogenase  cis hexadec 7 enoyl CoA (ACOAD27f)
   Flavin adenine dinucleotide oxidized + Cis hexadec 7 enoyl CoA ⇌ Flavin adenine dinucleotide reduced + Trans cis hexadeca 2 7 dienoyl CoA  (cytosol)
   Genes: PP_1893

13. 3 hydroxyacyl CoA dehydratase  3 hydroxy  5Z  tetradecenyl CoA (ECOAH31)
   3-hydroxy-(5Z)-dodecenoyl-CoA ⇌ H2O + Trans cis tetradeca 2 5 dienoyl CoA  (cytosol)
   Genes: PP_2136 or PP_2217

14. Acyl CoA dehydrogenase  cis tetradec 5 enoyl CoA (ACOAD28f)
   Flavin adenine dinucleotide oxidized + Cis tetradec 5 enoyl CoATetradecenoyl CoA n C141d5CoA ⇌ Flavin adenine dinucleotide reduced + Trans cis tetradeca 2 5 dienoyl CoA  (cytosol)
   Genes: PP_1893

15. 3 hydroxyacyl CoA dehydratase  3 hydroxy  6Z  octadecenyl CoA (ECOAH32)
   S 3 hydroxy 6Z octadecenyl CoA ⇌ H2O + Trans cis octadeca 2 6 dienoyl CoA  (cytosol)
   Genes: PP_2136 or PP_2217

16. Acyl CoA dehydrogenase  petroselenyl CoA (ACOAD29f)
   Flavin adenine dinucleotide oxidized + Petroselenic coenzyme A ⇌ Flavin adenine dinucleotide reduced + Trans cis octadeca 2 6 dienoyl CoA  (cytosol)
   Genes: PP_1893

17. 3 hydroxyacyl CoA dehydratase  3 hydroxy  4Z  hexadecenyl CoA (ECOAH33)
   S 3 hydroxy 4Z hexadecenyl CoA ⇌ H2O + Trans cis hexadeca 2 4 dienoyl CoA  (cytosol)
   Genes: PP_2136 or PP_2217

18. Acyl CoA dehydrogenase  cis hexadec 4 enoyl CoA (ACOAD30f)
   Flavin adenine dinucleotide oxidized + Cis hexadec 4 enoyl CoA ⇌ Flavin adenine dinucleotide reduced + Trans cis hexadeca 2 4 dienoyl CoA  (cytosol)
   Genes: PP_1893

19. 3 hydroxyacyl CoA dehydratase  3 hydroxy  9Z 12Z  octadec dienyl CoA (ECOAH34)
   S 3 hydroxy 9Z 12Z octadecedienyl CoA ⇌ H2O + Trans cis cis octadeca 2 9 12 trienoyl CoA  (cytosol)
   Genes: PP_2136 or PP_2217

20. Acyl CoA dehydrogenase  linoleic coenzyme A (ACOAD31f)
   Flavin adenine dinucleotide oxidized + Linoleic coenzyme A ⇌ Flavin adenine dinucleotide reduced + Trans cis cis octadeca 2 9 12 trienoyl CoA  (cytosol)
   Genes: PP_1893

21. 3 hydroxyacyl CoA dehydratase  3 hydroxy  7Z 10Z  hexadec dienyl CoA (ECOAH35)
   3-hydroxy-(7Z,10Z)-hexadecadienoyl-CoA ⇌ H2O + Trans cis cis hexadeca 2 7 10 trienoyl CoA  (cytosol)
   Genes: PP_2136 or PP_2217

22. Acyl CoA dehydrogenase  cis cis hexadec 7 10 dienoyl CoA (ACOAD32f)
   Flavin adenine dinucleotide oxidized + Cis cis hexadec 7 10 dienoyl CoA ⇌ Flavin adenine dinucleotide reduced + Trans cis cis hexadeca 2 7 10 trienoyl CoA  (cytosol)
   Genes: PP_1893

23. 3 hydroxyacyl CoA dehydratase  3 hydroxy  5Z 8Z  tetradec dienyl CoA (ECOAH36)
   S 3 hydroxy 5Z 8Z tetradecedienyl CoA ⇌ H2O + Trans cis cis tetradec 2 5 8 trienoyl CoA  (cytosol)
   Genes: PP_2136 or PP_2217

24. Acyl CoA dehydrogenase  cis cis tetradec 5 8 dienoyl CoA (ACOAD33f)
   Flavin adenine dinucleotide oxidized + Cis cis tetradec 5 8 dienoyl CoA ⇌ Flavin adenine dinucleotide reduced + Trans cis cis tetradec 2 5 8 trienoyl CoA  (cytosol)
   Genes: PP_1893

25. 3 hydroxyacyl CoA dehydratase  3 hydroxy  6Z  dodedecenyl CoA (ECOAH37)
   S 3 hydroxy 6Z dodedecenyl CoA ⇌ Trans cis dodedec 2 6 dienoyl CoA + H2O  (cytosol)
   Genes: PP_2136 or PP_2217

26. 3 hydroxyacyl CoA dehydratase  3 hydroxy  4Z  decenyl CoA (ECOAH38)
   3 Hydroxy 4Z decenoyl CoA ⇌ 2 trans 4 cis decadienoyl CoA + H2O  (cytosol)
   Genes: PP_2136 or PP_2217

27. 2 4 dienoyl CoA reductase (24DECOAR)
   2 trans 4 cis decadienoyl CoA + H+ + Nicotinamide adenine dinucleotide phosphate - reduced → Trans-Dec-2-enoyl-CoA + Nicotinamide adenine dinucleotide phosphate  (cytosol)
   Genes: PP_2008

28. Acyl CoA dehydrogenase  4 cis decenoyl CoA (ACOAD34f)
   4 cis decenoyl CoA + Flavin adenine dinucleotide oxidized ⇌ 2 trans 4 cis decadienoyl CoA + Flavin adenine dinucleotide reduced  (cytosol)
   Genes: PP_1893

29. Butyrate Coenzyme A Ligase (HMR_0180_copy1)
   ATP C10H12N5O13P3 + Coenzyme A + Decanoate (n-C10:0) → AMP C10H12N5O7P + Decanoyl-CoA (n-C10:0CoA) + Diphosphate  (cytosol)
   Genes: PP_4549 or PP_4550

30. Long-Chain-Fatty-Acid Coenzyme A Ligase (HMR_0188)
   ATP C10H12N5O13P3 + Coenzyme A + Dodecanoate (n-C12:0) → AMP C10H12N5O7P + Dodecanoyl-CoA (n-C12:0CoA) + Diphosphate  (cytosol)
   Genes: PP_4549 or PP_4550

31. Fatty acid  CoA ligase  tetradecenoate (FACOAL141), EC 6.2.1.3
   ATP C10H12N5O13P3 + Coenzyme A + Tetradecenoate (n-C14:1) → AMP C10H12N5O7P + Diphosphate + Tetradecenoyl-CoA (n-C14:1CoA)  (cytosol)
   Genes: PP_4549 or PP_4550

32. Fatty acid CoA ligase  octadecenoate transport via vectoral Co A coupling (FACOAL181d11tpp)
   ATP C10H12N5O13P3 [cytosol] + Coenzyme A [cytosol] + H+ [periplasm] + Vaccenic acid [periplasm] → AMP C10H12N5O7P [cytosol] + H+ [cytosol] + Diphosphate [cytosol] + Vaccenyl coenzyme A [cytosol]
   Genes: PP_2213 or PP_4549 or PP_4550

33. Fatty acid CoA ligase  petroselenic acid transport via vectoral Co A coupling (FACOAL181d6t2pp)
   ATP C10H12N5O13P3 [cytosol] + Coenzyme A [cytosol] + H+ [periplasm] + Petroselaidic acid [periplasm] → AMP C10H12N5O7P [cytosol] + H+ [cytosol] + Diphosphate [cytosol] + Petroselenic coenzyme A [cytosol]
   Genes: PP_2213 or PP_4549 or PP_4550

34. Fatty acid CoA ligase  linoleic acid transport via vectoral Co A coupling (FACOAL182t2pp)
   ATP C10H12N5O13P3 [cytosol] + Coenzyme A [cytosol] + H+ [periplasm] + Linoleic acid (all cis C18:2) n-6 [periplasm] → AMP C10H12N5O7P [cytosol] + H+ [cytosol] + Linoleic coenzyme A [cytosol] + Diphosphate [cytosol]
   Genes: PP_2213 or PP_4549 or PP_4550

35. Fatty acid  CoA ligase  pentanoate (FACOAL50i)
   ATP C10H12N5O13P3 + Coenzyme A + Pentanoate → AMP C10H12N5O7P + Diphosphate + Pentanoyl-CoA  (cytosol)
   Genes: PP_4549 or PP_4550

36. Fatty acid  CoA ligase  hexanoate (FACOAL60i)
   ATP C10H12N5O13P3 + Coenzyme A + Hexanoate (n-C6:0) → AMP C10H12N5O7P + Hexanoyl-CoA (n-C6:0CoA) + Diphosphate  (cytosol)
   Genes: PP_4549 or PP_4550

37. Acyl-CoA synthetase (7:0) (FACOAL_70_c)
   ATP C10H12N5O13P3 + Coenzyme A + Heptanoate → AMP C10H12N5O7P + Heptanoyl-COA + Diphosphate  (cytosol)
   Genes: PP_4549 or PP_4550

38. Acyl CoA dehydrogenase  heptanoyl CoA (ACOAD10f)
   Flavin adenine dinucleotide oxidized + Heptanoyl-COA ⇌ Flavin adenine dinucleotide reduced + Hep 2 enoyl CoA  (cytosol)
   Genes: PP_1893

39. 3 hydroxyacyl CoA dehydratase  3 hydroxyheptanoyl CoA (ECOAH14)
   H2O + Hep 2 enoyl CoA ⇌ 3 Hydroxyheptanoyl CoA  (cytosol)
   Genes: PP_2136 or PP_2217

40. 3 hydroxyacyl CoA dehydrogenase   3 oxoheptaryl CoA (HACD10i)
   3 Hydroxyheptanoyl CoA + Nicotinamide adenine dinucleotide → 3 oxoheptanoyl CoA + H+ + Nicotinamide adenine dinucleotide - reduced  (cytosol)
   Genes: PP_2136 or PP_2214

41. Acetyl CoA C acyltransferase  3 oxoheptaryl CoA (KAT10)
   3 oxoheptanoyl CoA + Coenzyme A → Acetyl-CoA + Pentanoyl-CoA  (cytosol)
   Genes: PP_2137 or PP_2215

42. Fatty acid  CoA ligase  heptanoate transport via vectoral Co A coupling (FACOAL70t2pp)
   ATP C10H12N5O13P3 [cytosol] + Coenzyme A [cytosol] + H+ [periplasm] + Heptanoate [periplasm] → AMP C10H12N5O7P [cytosol] + H+ [cytosol] + Heptanoyl-COA [cytosol] + Diphosphate [cytosol]
   Genes: PP_2213 or PP_4549 or PP_4550

43. Fatty acid  CoA ligase  nonanoic acid (FACOAL90i)
   ATP C10H12N5O13P3 + Coenzyme A + Nonanoate C9H17O2 → AMP C10H12N5O7P + Nonanoyl CoA + Diphosphate  (cytosol)
   Genes: PP_4549 or PP_4550

44. Acyl CoA dehydrogenase  nonanoyl CoA (ACOAD11f)
   Flavin adenine dinucleotide oxidized + Nonanoyl CoA ⇌ Flavin adenine dinucleotide reduced + Nona 2 enoyl CoA  (cytosol)
   Genes: PP_1893

45. 3 hydroxyacyl CoA dehydratase  3 hydroxynonanoyl CoA (ECOAH15)
   H2O + Nona 2 enoyl CoA ⇌ 3 Hydroxynonanoyl CoA  (cytosol)
   Genes: PP_2136 or PP_2217

46. 3 hydroxyacyl CoA dehydrogenase  3 oxononaryl CoA (HACD11i)
   3 Hydroxynonanoyl CoA + Nicotinamide adenine dinucleotide → 3 Oxononanoyl CoA + H+ + Nicotinamide adenine dinucleotide - reduced  (cytosol)
   Genes: PP_2136 or PP_2214

47. Acetyl CoA C acyltransferase  3 oxononaryl CoA (KAT11)
   3 Oxononanoyl CoA + Coenzyme A → Acetyl-CoA + Heptanoyl-COA  (cytosol)
   Genes: PP_2137 or PP_2215

48. Fatty acid  CoA ligase  nonanoic acid transport via vectoral Co A coupling (FACOAL90t2pp)
   ATP C10H12N5O13P3 [cytosol] + Coenzyme A [cytosol] + H+ [periplasm] + Nonanoate C9H17O2 [periplasm] → AMP C10H12N5O7P [cytosol] + H+ [cytosol] + Nonanoyl CoA [cytosol] + Diphosphate [cytosol]
   Genes: PP_2213 or PP_4549 or PP_4550

49. Fatty acid  CoA ligase  Phenyl decanoate transport via vectoral Co A coupling (FACOALP100t2pp)
   ATP C10H12N5O13P3 [cytosol] + Coenzyme A [cytosol] + H+ [periplasm] + 10 Phenyldecanoic acid [periplasm] → AMP C10H12N5O7P [cytosol] + H+ [cytosol] + Phenyl Decanoyl CoA Phe C100CoA [cytosol] + Diphosphate [cytosol]
   Genes: PP_2213 or PP_4549 or PP_4550

50. Acyl CoA dehydrogenase  Phenyldecanoyl CoA (ACOAD12f)
   Flavin adenine dinucleotide oxidized + Phenyl Decanoyl CoA Phe C100CoA ⇌ Flavin adenine dinucleotide reduced + Phenyl deca 2 enoyl CoA  (cytosol)
   Genes: PP_0368 or PP_1893

51. 3 hydroxyacyl CoA dehydratase  3 hydroxyphenyldecanoyl CoA (ECOAH16)
   H2O + Phenyl deca 2 enoyl CoA ⇌ 3 Hydroxyphenyldecanoyl CoA  (cytosol)
   Genes: PP_2136 or PP_2217

52. 3 hydroxyacyl CoA dehydrogenase  3 oxophenydecanoyl CoA (HACD12i)
   3 Hydroxyphenyldecanoyl CoA + Nicotinamide adenine dinucleotide → 3 Oxophenyldecanoyl CoA + H+ + Nicotinamide adenine dinucleotide - reduced  (cytosol)
   Genes: PP_2136

53. Acetyl CoA C acyltransferase  3 oxophenyldecanoyl CoA (KAT12)
   3 Oxophenyldecanoyl CoA + Coenzyme A → Acetyl-CoA + Phenyl Octanoyl CoA Phe C80CoA  (cytosol)
   Genes: PP_2137

54. Acyl CoA dehydrogenase  Phenyloctanoyl CoA (ACOAD14f)
   Flavin adenine dinucleotide oxidized + Phenyl Octanoyl CoA Phe C80CoA ⇌ Flavin adenine dinucleotide reduced + Phenyl octa 2 enoyl CoA  (cytosol)
   Genes: PP_0368 or PP_1893

55. 3 hydroxyacyl CoA dehydratase  3 hydroxyphenyloctanoyl CoA (ECOAH18)
   H2O + Phenyl octa 2 enoyl CoA ⇌ 3 Hydroxyphenyloctanoyl CoA  (cytosol)
   Genes: PP_2136 or PP_2217

56. 3 hydroxyacyl CoA dehydrogenase  3 oxophenyoctanoyl CoA (HACD14i)
   3 Hydroxyphenyloctanoyl CoA + Nicotinamide adenine dinucleotide → 3 Oxophenyloctanoyl CoA + H+ + Nicotinamide adenine dinucleotide - reduced  (cytosol)
   Genes: PP_2136

57. Acetyl CoA C acyltransferase  3 oxophenyloctanoyl CoA (KAT14)
   3 Oxophenyloctanoyl CoA + Coenzyme A → Acetyl-CoA + Phenyl Hexanoyl CoA Phe C160CoA  (cytosol)
   Genes: PP_2137

58. Acyl CoA dehydrogenase  Phenylhexanoyl CoA (ACOAD16f)
   Flavin adenine dinucleotide oxidized + Phenyl Hexanoyl CoA Phe C160CoA ⇌ Flavin adenine dinucleotide reduced + Phenyl hexa 2 enoyl CoA  (cytosol)
   Genes: PP_0368 or PP_1893

59. 3 hydroxyacyl CoA dehydratase  3 hydroxyphenylhexanoyl CoA (ECOAH20)
   H2O + Phenyl hexa 2 enoyl CoA ⇌ 3 Hydroxyphenylhexanoyl CoA  (cytosol)
   Genes: PP_2136 or PP_2217

60. 3 hydroxyacyl CoA dehydrogenase  3 oxophenyhexanoyl CoA (HACD16i)
   3 Hydroxyphenylhexanoyl CoA + Nicotinamide adenine dinucleotide → 3 Oxophenylhexanoyl CoA + H+ + Nicotinamide adenine dinucleotide - reduced  (cytosol)
   Genes: PP_2136

61. Acetyl CoA C acyltransferase  3 oxophenylhexanoyl CoA (KAT16)
   3 Oxophenylhexanoyl CoA + Coenzyme A → Acetyl-CoA + 4 Phenyl butyryl CoA Phe C4CoA  (cytosol)
   Genes: PP_2137

62. Acyl CoA dehydrogenase  Phenylbutyryl CoA (ACOAD18f)
   Flavin adenine dinucleotide oxidized + 4 Phenyl butyryl CoA Phe C4CoA ⇌ Flavin adenine dinucleotide reduced + 4 Phenyl but 2 enoyl CoA  (cytosol)
   Genes: PP_0368 or PP_1893

63. 3 hydroxyacyl CoA dehydratase  3 hydroxyphenylbutyryl CoA (ECOAH22)
   H2O + 4 Phenyl but 2 enoyl CoA ⇌ 3 Hydroxyphenylbutanoyl CoA  (cytosol)
   Genes: PP_2136 or PP_2217

64. 3 hydroxyacyl CoA dehydrogenase  3 oxophenybutyryl CoA (HACD18i)
   3 Hydroxyphenylbutanoyl CoA + Nicotinamide adenine dinucleotide → 3 Oxophenylbutanoyl CoA + H+ + Nicotinamide adenine dinucleotide - reduced  (cytosol)
   Genes: PP_2136

65. Acetyl CoA C acyltransferase  3 oxophenylbutyryl CoA (KAT18)
   3 Oxophenylbutanoyl CoA + Coenzyme A → Acetyl-CoA + Phenylacetyl-CoA  (cytosol)
   Genes: PP_2137

66. Fatty acid  CoA ligase  Phenyl pentanoate transport via vectoral Co A coupling (FACOALP50t2pp)
   ATP C10H12N5O13P3 [cytosol] + Coenzyme A [cytosol] + H+ [periplasm] + 5 phenylvaleric acid [periplasm] → AMP C10H12N5O7P [cytosol] + H+ [cytosol] + Diphosphate [cytosol] + Phenyl Pentanoyl CoA Phe C50CoA [cytosol]
   Genes: PP_2213 or PP_4549 or PP_4550

67. Acyl CoA dehydrogenase  Phenylpentanoyl CoA (ACOAD17f)
   Flavin adenine dinucleotide oxidized + Phenyl Pentanoyl CoA Phe C50CoA ⇌ Flavin adenine dinucleotide reduced + Phenyl pent 2 enoyl CoA  (cytosol)
   Genes: PP_0368 or PP_1893

68. 3 hydroxyacyl CoA dehydratase  3 hydroxyphenylpentanoyl CoA (ECOAH21)
   H2O + Phenyl pent 2 enoyl CoA ⇌ 3 Hydroxyphenylpentanoyl CoA  (cytosol)
   Genes: PP_2136 or PP_2217

69. 3 hydroxyacyl CoA dehydrogenase  3 oxophenypentanoyl CoA (HACD17i)
   3 Hydroxyphenylpentanoyl CoA + Nicotinamide adenine dinucleotide → 3 Oxophenylpentanoyl CoA + H+ + Nicotinamide adenine dinucleotide - reduced  (cytosol)
   Genes: PP_2136

70. Acetyl CoA C acyltransferase  3 oxophenylpentaoyl CoA (KAT17)
   3 Oxophenylpentanoyl CoA + Coenzyme A → Acetyl-CoA + 3 Phenyl propionyl CoA Phe C30 CoA  (cytosol)
   Genes: PP_2137

71. Acyl CoA dehydrogenase  Phenylpropionyl CoA (ACOAD19f)
   Flavin adenine dinucleotide oxidized + 3 Phenyl propionyl CoA Phe C30 CoA ⇌ Cinnamoyl CoA + Flavin adenine dinucleotide reduced  (cytosol)
   Genes: PP_0368 or PP_1893

72. Fatty acid  CoA ligase  Phenyl hexanoate transport via vectoral Co A coupling (FACOALP60t2pp)
   ATP C10H12N5O13P3 [cytosol] + Coenzyme A [cytosol] + H+ [periplasm] + 6 Phenylhexanoic acid [periplasm] → AMP C10H12N5O7P [cytosol] + H+ [cytosol] + Phenyl Hexanoyl CoA Phe C160CoA [cytosol] + Diphosphate [cytosol]
   Genes: PP_2213 or PP_4549 or PP_4550

73. Fatty acid  CoA ligase  Phenyl heptanoate transport via vectoral Co A coupling (FACOALP70t2pp)
   ATP C10H12N5O13P3 [cytosol] + Coenzyme A [cytosol] + H+ [periplasm] + 7 Phenylheptanoic acid [periplasm] → AMP C10H12N5O7P [cytosol] + H+ [cytosol] + Phenyl Heptanoyl CoA Phe C70CoA [cytosol] + Diphosphate [cytosol]
   Genes: PP_2213 or PP_4549 or PP_4550

74. Acyl CoA dehydrogenase  Phenylheptanoyl CoA (ACOAD15f)
   Flavin adenine dinucleotide oxidized + Phenyl Heptanoyl CoA Phe C70CoA ⇌ Flavin adenine dinucleotide reduced + Phenyl hepta 2 enoyl CoA  (cytosol)
   Genes: PP_0368 or PP_1893

75. 3 hydroxyacyl CoA dehydratase  3 hydroxyphenylheptanoyl CoA (ECOAH19)
   H2O + Phenyl hepta 2 enoyl CoA ⇌ 3 Hydroxyphenylheptanoyl CoA  (cytosol)
   Genes: PP_2136 or PP_2217

76. 3 hydroxyacyl CoA dehydrogenase  3 oxophenyheptanoyl CoA (HACD15i)
   3 Hydroxyphenylheptanoyl CoA + Nicotinamide adenine dinucleotide → 3 Oxophenylheptanoyl CoA + H+ + Nicotinamide adenine dinucleotide - reduced  (cytosol)
   Genes: PP_2136

77. Acetyl CoA C acyltransferase  3 oxophenylheptanoyl CoA (KAT15)
   3 Oxophenylheptanoyl CoA + Coenzyme A → Acetyl-CoA + Phenyl Pentanoyl CoA Phe C50CoA  (cytosol)
   Genes: PP_2137

78. Fatty acid  CoA ligase  Phenyl octanoate transport via vectoral Co A coupling (FACOALP80t2pp)
   ATP C10H12N5O13P3 [cytosol] + Coenzyme A [cytosol] + H+ [periplasm] + 8 Phenyloctanoic acid [periplasm] → AMP C10H12N5O7P [cytosol] + H+ [cytosol] + Phenyl Octanoyl CoA Phe C80CoA [cytosol] + Diphosphate [cytosol]
   Genes: PP_2213 or PP_4549 or PP_4550

79. Fatty acid  CoA ligase  Phenyl nonanoate transport via vectoral Co A coupling (FACOALP90t2pp)
   ATP C10H12N5O13P3 [cytosol] + Coenzyme A [cytosol] + H+ [periplasm] + 9 Phenylnonanoic acid [periplasm] → AMP C10H12N5O7P [cytosol] + H+ [cytosol] + Phenyl nonanoyl CoA Phe C90CoA [cytosol] + Diphosphate [cytosol]
   Genes: PP_2213 or PP_4549 or PP_4550

80. Acyl CoA dehydrogenase  Phenylnonanoyl CoA (ACOAD13f)
   Flavin adenine dinucleotide oxidized + Phenyl nonanoyl CoA Phe C90CoA ⇌ Flavin adenine dinucleotide reduced + Phenyl nona 2 enoyl CoA  (cytosol)
   Genes: PP_0368 or PP_1893

81. 3 hydroxyacyl CoA dehydratase  3 hydroxyphenylnonanoyl CoA (ECOAH17)
   H2O + Phenyl nona 2 enoyl CoA ⇌ 3 Hydroxyphenylnonanoyl CoA  (cytosol)
   Genes: PP_2136 or PP_2217

82. 3 hydroxyacyl CoA dehydrogenase  3 oxophenynonanoyl CoA (HACD13i)
   3 Hydroxyphenylnonanoyl CoA + Nicotinamide adenine dinucleotide → 3 Oxophenylnonanoyl CoA + H+ + Nicotinamide adenine dinucleotide - reduced  (cytosol)
   Genes: PP_2136

83. Acetyl CoA C acyltransferase  3 oxophenylnonanoyl CoA (KAT13)
   3 Oxophenylnonanoyl CoA + Coenzyme A → Acetyl-CoA + Phenyl Heptanoyl CoA Phe C70CoA  (cytosol)
   Genes: PP_2137

84. Fatty acid  CoA ligase  6 acetylthiohexanoate transport via vectoral Co A coupling (FACOALT60t2pp)
   6 acetylthiohexanoic acid [periplasm] + ATP C10H12N5O13P3 [cytosol] + Coenzyme A [cytosol] + H+ [periplasm] → 6 Acetylthiohexanoyl CoA [cytosol] + AMP C10H12N5O7P [cytosol] + H+ [cytosol] + Diphosphate [cytosol]
   Genes: PP_2213 or PP_4549 or PP_4550

85. Acyl CoA dehydrogenase  6 acetylthiohexanoyl CoA (ACOAD20f)
   6 Acetylthiohexanoyl CoA + Flavin adenine dinucleotide oxidized ⇌ 6 acetylthiohex 2 enoyl CoA + Flavin adenine dinucleotide reduced  (cytosol)
   Genes: PP_1893

86. 3 hydroxyacyl CoA dehydratase  3 hydroxy 6 acetylthiohexanoyl CoA (ECOAH23)
   6 acetylthiohex 2 enoyl CoA + H2O ⇌ 3 Hydroxy 6 acetylthiohexanoyl CoA  (cytosol)
   Genes: PP_2136 or PP_2217

87. 3 hydroxyacyl CoA dehydrogenase  3 oxo 6acetylthiohexanoyl CoA (HACD19i)
   3 Hydroxy 6 acetylthiohexanoyl CoA + Nicotinamide adenine dinucleotide → 3 Oxo 6 acetylthiohexanoyl CoA + H+ + Nicotinamide adenine dinucleotide - reduced  (cytosol)
   Genes: PP_2136 or PP_2214

88. Acetyl CoA C acyltransferase  3 oxo 6 acetylthiohexanoyl CoA (KAT19)
   3 Oxo 6 acetylthiohexanoyl CoA + Coenzyme A → 4 Acetylthiobutanoyl CoA + Acetyl-CoA  (cytosol)
   Genes: PP_2137 or PP_2215

89. Acyl CoA dehydrogenase  4 acetylthiobutanoyl CoA (ACOAD21f)
   4 Acetylthiobutanoyl CoA + Flavin adenine dinucleotide oxidized ⇌ 4 acetylthiobut 2 enoyl CoA + Flavin adenine dinucleotide reduced  (cytosol)
   Genes: PP_1893

90. 3 hydroxyacyl CoA dehydratase  3 hydroxy 4 acetylthiobutanoyl CoA (ECOAH24)
   4 acetylthiobut 2 enoyl CoA + H2O ⇌ 3 Hydroxy 4 acetylthiobutanyl CoA  (cytosol)
   Genes: PP_2136 or PP_2217

91. 3 hydroxyacyl CoA dehydrogenase  3 oxo  11Z  octadecenyl CoA (HACD20i)
   3 hydroxy 11Z octadecenyl CoA + Nicotinamide adenine dinucleotide → 3 oxo 11Z octadecenyl CoA + H+ + Nicotinamide adenine dinucleotide - reduced  (cytosol)
   Genes: PP_2136 or PP_2214

92. Acetyl CoA C acyltransferase  cis hexadec 9 enoyl CoA (KAT20)
   3 oxo 11Z octadecenyl CoA + Coenzyme A → Acetyl-CoA + Hexadecenoyl-CoA (n-C16:1CoA)  (cytosol)
   Genes: PP_2137 or PP_2215

93. 3 hydroxyacyl CoA dehydrogenase  3 oxo  9Z  hexadecenyl CoA (HACD21i)
   S 3 hydroxy 9Z hexadecenyl CoA + Nicotinamide adenine dinucleotide → 3 oxo 9Z hexadecenyl CoA + H+ + Nicotinamide adenine dinucleotide - reduced  (cytosol)
   Genes: PP_2136 or PP_2214

94. Acetyl CoA C acyltransferase  cis tetradec 7 enoyl CoA (KAT21)
   3 oxo 9Z hexadecenyl CoA + Coenzyme A → Acetyl-CoA + Tetradecenoyl-CoA (n-C14:1CoA)  (cytosol)
   Genes: PP_2137 or PP_2215

95. 3 hydroxyacyl CoA dehydrogenase  3 oxo  7Z  tetradecenyl CoA (HACD22i)
   S 3 hydroxy 7Z tetradecenyl CoA + Nicotinamide adenine dinucleotide → 3 oxo 7Z tetradecenyl CoA + H+ + Nicotinamide adenine dinucleotide - reduced  (cytosol)
   Genes: PP_2136 or PP_2214

96. Acetyl CoA C acyltransferase  cis dodedec 5 enoyl CoA  C121d5 (KAT22)
   3 oxo 7Z tetradecenyl CoA + Coenzyme A → Acetyl-CoA + Cis dodedec 5 enoyl CoA  (cytosol)
   Genes: PP_2137 or PP_2215

97. 3 hydroxyacyl CoA dehydrogenase  3 oxo  5Z  dodedecenyl CoA (HACD23i)
   S 3 hydroxy 5Z dodedecenyl CoA + Nicotinamide adenine dinucleotide → 3 oxo 5Z dodedecenyl CoA + H+ + Nicotinamide adenine dinucleotide - reduced  (cytosol)
   Genes: PP_2136 or PP_2214

98. Acetyl CoA C acyltransferase  cis dec 3 enoyl CoA  C101d3 (KAT23)
   3 oxo 5Z dodedecenyl CoA + Coenzyme A → Acetyl-CoA + 1-decanoyl-CoA  (cytosol)
   Genes: PP_2137 or PP_2215

99. Decenyl coa cis trans isomerization  cis dec 3 enoyl CoA (23CTI1)
   1-decanoyl-CoA → Trans-Dec-2-enoyl-CoA  (cytosol)
   Genes: PP_2136

100. 3 hydroxyacyl CoA dehydrogenase  3 oxo  9Z  octadecenyl CoA (HACD24i)
   S 3 hydroxy 9Z octadecenyl CoA + Nicotinamide adenine dinucleotide → 3 oxo 9Z octadecenyl CoA + H+ + Nicotinamide adenine dinucleotide - reduced  (cytosol)
   Genes: PP_2136 or PP_2214

101. Acetyl CoA C acyltransferase  cis hexadec 7 enoyl CoA (KAT24)
   3 oxo 9Z octadecenyl CoA + Coenzyme A → Acetyl-CoA + Cis hexadec 7 enoyl CoA  (cytosol)
   Genes: PP_2137 or PP_2215

102. 3 hydroxyacyl CoA dehydrogenase  3 oxo  7Z  hexadecenyl CoA (HACD25i)
   S 3 hydroxy 7Z hexadecenyl CoA + Nicotinamide adenine dinucleotide → 3 oxo 7Z hexadecenyl CoA + H+ + Nicotinamide adenine dinucleotide - reduced  (cytosol)
   Genes: PP_2136 or PP_2214

103. Acetyl CoA C acyltransferase  cis tetradec 5 enoyl CoA (KAT25)
   3 oxo 7Z hexadecenyl CoA + Coenzyme A → Acetyl-CoA + Cis tetradec 5 enoyl CoATetradecenoyl CoA n C141d5CoA  (cytosol)
   Genes: PP_2137 or PP_2215

104. 3 hydroxyacyl CoA dehydrogenase  3 oxo  5Z  tetradecenyl CoA (HACD26i)
   3-hydroxy-(5Z)-dodecenoyl-CoA + Nicotinamide adenine dinucleotide → 3 oxo 5Z tetradecenyl CoA + H+ + Nicotinamide adenine dinucleotide - reduced  (cytosol)
   Genes: PP_2136 or PP_2214

105. Acetyl CoA C acyltransferase  cis dodedec 3 enoyl CoA  C121d3 (KAT26)
   3 oxo 5Z tetradecenyl CoA + Coenzyme A → Acetyl-CoA + Cis dodedec 3 enoyl CoAdodedecenoyl CoA n C121d3CoA  (cytosol)
   Genes: PP_2137 or PP_2215

106. Dodecenyl coa cis trans isomerization  cis dodec 3 enoyl CoA (23CTI2)
   Cis dodedec 3 enoyl CoAdodedecenoyl CoA n C121d3CoA → Trans-Dodec-2-enoyl-CoA  (cytosol)
   Genes: PP_2136

107. 3 hydroxyacyl CoA dehydrogenase  3 oxo  6Z  octadecenyl CoA (HACD27i)
   S 3 hydroxy 6Z octadecenyl CoA + Nicotinamide adenine dinucleotide → 3 oxo 6Z octadecenyl CoA + H+ + Nicotinamide adenine dinucleotide - reduced  (cytosol)
   Genes: PP_2136 or PP_2214

108. Acetyl CoA C acyltransferase  cis hexadec 4 enoyl CoA (KAT27)
   3 oxo 6Z octadecenyl CoA + Coenzyme A → Acetyl-CoA + Cis hexadec 4 enoyl CoA  (cytosol)
   Genes: PP_2137 or PP_2215

109. 3 hydroxyacyl CoA dehydrogenase  3 oxo  4Z  hexadecenyl CoA (HACD28i)
   S 3 hydroxy 4Z hexadecenyl CoA + Nicotinamide adenine dinucleotide → 3 oxo 4Z hexadecenyl CoA + H+ + Nicotinamide adenine dinucleotide - reduced  (cytosol)
   Genes: PP_2136 or PP_2214

110. Acetyl CoA C acyltransferase  cis tetradec 2 enoyl CoA (KAT28)
   3 oxo 4Z hexadecenyl CoA + Coenzyme A → Acetyl-CoA + Cis tetradec 2 enoyl CoATetradecenoyl CoA n C141 2Z CoA  (cytosol)
   Genes: PP_2137 or PP_2215

111. 3 hydroxyacyl CoA dehydrogenase  3 oxo  9Z 12Z  octadec dienyl CoA (HACD29i)
   S 3 hydroxy 9Z 12Z octadecedienyl CoA + Nicotinamide adenine dinucleotide → 3 oxo 9Z 12Z octadec dienyl CoA + H+ + Nicotinamide adenine dinucleotide - reduced  (cytosol)
   Genes: PP_2136 or PP_2214

112. Acetyl CoA C acyltransferase  cis cis hexadec 7 10 dienoyl CoA (KAT29)
   3 oxo 9Z 12Z octadec dienyl CoA + Coenzyme A → Acetyl-CoA + Cis cis hexadec 7 10 dienoyl CoA  (cytosol)
   Genes: PP_2137 or PP_2215

113. 3 hydroxyacyl CoA dehydrogenase  3 oxo  7Z 10Z  hexadec dienyl CoA (HACD30i)
   3-hydroxy-(7Z,10Z)-hexadecadienoyl-CoA + Nicotinamide adenine dinucleotide → 3-oxo-(7Z,10Z)-hexadecadienoyl-CoA + H+ + Nicotinamide adenine dinucleotide - reduced  (cytosol)
   Genes: PP_2136 or PP_2214

114. Acetyl CoA C acyltransferase  cis cis tetradec 5 8 dienoyl CoA (KAT30)
   3-oxo-(7Z,10Z)-hexadecadienoyl-CoA + Coenzyme A → Acetyl-CoA + Cis cis tetradec 5 8 dienoyl CoA  (cytosol)
   Genes: PP_2137 or PP_2215

115. 3 hydroxyacyl CoA dehydrogenase  3 oxo  5Z 8Z  tetradec dienyl CoA (HACD31i)
   S 3 hydroxy 5Z 8Z tetradecedienyl CoA + Nicotinamide adenine dinucleotide → 3 oxo 5Z 8Z tetradec dienyl CoA + H+ + Nicotinamide adenine dinucleotide - reduced  (cytosol)
   Genes: PP_2136 or PP_2214

116. Acetyl CoA C acyltransferase  cis cis dodedec 3 6 dienoyl CoA (KAT31)
   3 oxo 5Z 8Z tetradec dienyl CoA + Coenzyme A → Acetyl-CoA + Cis cis dodedec 3 6 dienoyl CoA  (cytosol)
   Genes: PP_2137 or PP_2215

117. Cis trans isomerization  cis trans isomerization  3Z 6Z dodec dienoyl CoA (23CTI3)
   Cis cis dodedec 3 6 dienoyl CoA → Trans cis dodedec 2 6 dienoyl CoA  (cytosol)
   Genes: PP_2136

118. 3 hydroxyacyl CoA dehydrogenase  3 oxo  6Z  dodedecenyl CoA (HACD32i)
   S 3 hydroxy 6Z dodedecenyl CoA + Nicotinamide adenine dinucleotide → 3 oxo 6Z dodedecenyl CoA + H+ + Nicotinamide adenine dinucleotide - reduced  (cytosol)
   Genes: PP_2136 or PP_2214

119. Acetyl CoA C acyltransferase  4 cis decenoyl CoA (KAT32)
   3 oxo 6Z dodedecenyl CoA + Coenzyme A → Acetyl-CoA + 4 cis decenoyl CoA  (cytosol)
   Genes: PP_2137 or PP_2215

120. 3 hydroxyacyl CoA dehydrogenase  3 oxo  4Z  decenyl CoA (HACD33i)
   3 Hydroxy 4Z decenoyl CoA + Nicotinamide adenine dinucleotide → 3 oxo 4Z decenoyl CoA + H+ + Nicotinamide adenine dinucleotide - reduced  (cytosol)
   Genes: PP_2136 or PP_2214

121. Triacylglycerol lipase  extracellular hexadecanoate (TAGLIPA160ex)
   H2O + Triacylglycerol hexadecanoate → 1,2-Diacyl-sn-glycerol (dihexadecanoyl, n-C16:0) + H+ + Hexadecanoate (n-C16:0)  (extracellular space)
   Genes: PP_4854

122. Diacyl sn glycerol lipase  extracellular hexadecanoate (DAGLIPA160ex)
   1,2-Diacyl-sn-glycerol (dihexadecanoyl, n-C16:0) + H2O → 1 Acyl sn glycerol hexadecanoate + H+ + Hexadecanoate (n-C16:0)  (extracellular space)
   Genes: PP_4854

123. Acylglycerol lipase  extracellular hexadecanoate (MAGLIPA160ex)
   1 Acyl sn glycerol hexadecanoate + H2O → Glycerol + H+ + Hexadecanoate (n-C16:0)  (extracellular space)
   Genes: PP_4854

124. Triacylglycerol lipase  extracellular octadecanoate (TAGLIPA180ex)
   H2O + Triacylglycerol octadecanoate → 1,2-Diacyl-sn-glycerol (dioctadecanoyl, n-C18:0) + H+ + Octadecanoate (n-C18:0)  (extracellular space)
   Genes: PP_4854

125. Diacyl sn glycerol lipase  extracellular octadecanoate (DAGLIPA180ex)
   1,2-Diacyl-sn-glycerol (dioctadecanoyl, n-C18:0) + H2O → 1 Acyl sn glycerol octadecanoate + H+ + Octadecanoate (n-C18:0)  (extracellular space)
   Genes: PP_4854

126. Acylglycerol lipase  extracellular octadecanoate (MAGLIPA180ex)
   1 Acyl sn glycerol octadecanoate + H2O → Glycerol + H+ + Octadecanoate (n-C18:0)  (extracellular space)
   Genes: PP_4854

127. Triacylglycerol lipase  extracellular nC181d9 (TAGLIPA181d9ex)
   H2O + Triacylglycerol nC181d9 → 1 2 Diacyl sn glycerol nC181d9 + H+ + Octadecenoate (n-C18:1)  (extracellular space)
   Genes: PP_4854

128. Diacyl sn glycerol lipase  extracellular nC181d9 (DAGLIPA181d9ex)
   1 2 Diacyl sn glycerol nC181d9 + H2O → 1 Acyl sn glycerol nC181d9 + H+ + Octadecenoate (n-C18:1)  (extracellular space)
   Genes: PP_4854

129. Acylglycerol lipase  extracellular nC181d9 (MAGLIPA181d9ex)
   1 Acyl sn glycerol nC181d9 + H2O → Glycerol + H+ + Octadecenoate (n-C18:1)  (extracellular space)
   Genes: PP_4854

130. Triacylglycerol lipase  extracellular nC181d9d12 (TAGLIPA182d9d12)
   H2O + Triacylglycerol nC182d9d12 → 1 2 Diacyl sn glycerol nC182d9d12 + H+ + Linoleic acid (all cis C18:2) n-6  (extracellular space)
   Genes: PP_4854

131. Diacyl sn glycerol lipase  extracellular nC181d9d12 (DAGLIPA182d9d12ex)
   1 2 Diacyl sn glycerol nC182d9d12 + H2O → 1 Acyl sn glycerol nC182d9d12 + H+ + Linoleic acid (all cis C18:2) n-6  (extracellular space)
   Genes: PP_4854

132. Acylglycerol lipase  extracellular nC181d9d12 (MAGLIPA182d9d12ex)
   1 Acyl sn glycerol nC182d9d12 + H2O → Glycerol + H+ + Linoleic acid (all cis C18:2) n-6  (extracellular space)
   Genes: PP_4854

133. 3R 3 Hydroxypentanoyl CoA reductase (3HPTNCOAR)
   3-Hydroxypentoyl-CoA + Nicotinamide adenine dinucleotide phosphate → 3 Oxopentanoyl CoA + H+ + Nicotinamide adenine dinucleotide phosphate - reduced  (cytosol)
   Genes: PP_2136

134. 3 Oxopentanoyl CoA thiolase (KAT33)
   3 Oxopentanoyl CoA + Coenzyme A → Acetyl-CoA + Propanoyl-CoA  (cytosol)
   Genes: PP_2137

Genes: PP_2136, PP_2008, PP_1893, PP_2217, PP_4549, PP_4550, PP_2213, PP_2214, PP_2137, PP_2215, PP_4854, PP_0368